# 2-Oxocarboxylic acid metabolism - Burkholderia pseudomallei 1710b
KEGG pathway bpm01210
Organism: Burkholderia pseudomallei 1710b (Prokaryotes > Bacteria > Betaproteobacteria > Burkholderia)
Genes are placed on KEGG's reference pathway by orthology. The organism may not use every step.
Class: Pathway map

[Valine/isoleucine biosynthesis, pyruvate => valine / 2-oxobutanoate => isoleucine (module M00019, complete in this genome)]
1) Pyruvate => (S)-2-Acetolactate. (S)-2-Acetolactate + CO2 <=> 2 Pyruvate (R00226, EC 2.2.1.6). Catalysed by acetolactate synthase I/II/III large subunit: ilvG (BURPS1710b_0133), ilvB (BURPS1710b_1419), BURPS1710b_A0974, BURPS1710b_A1956, BURPS1710b_A2500; acetolactate synthase I/III small subunit: ilvN (BURPS1710b_1420).
2) (S)-2-Acetolactate <=> 3-Hydroxy-3-methyl-2-oxobutanoic acid (R05071, EC 1.1.1.86). Catalysed by ketol-acid reductoisomerase: ilvC (BURPS1710b_1421), ilvC (BURPS1710b_A1855).
3) 3-Hydroxy-3-methyl-2-oxobutanoic acid => (R)-2,3-Dihydroxy-3-methylbutanoate. (R)-2,3-Dihydroxy-3-methylbutanoate + NADP+ <=> 3-Hydroxy-3-methyl-2-oxobutanoic acid + NADPH + H+ (R04440, EC 1.1.1.86). Catalysed by ketol-acid reductoisomerase: ilvC.
  Alternative to steps 2-3: (S)-2-Acetolactate => (R)-2,3-Dihydroxy-3-methylbutanoate. (R)-2,3-Dihydroxy-3-methylbutanoate + NADP+ <=> (S)-2-Acetolactate + NADPH + H+ (R04439, EC 1.1.1.86). Catalysed by ketol-acid reductoisomerase: ilvC.
4) (R)-2,3-Dihydroxy-3-methylbutanoate => 3-Methyl-2-oxobutanoic acid. (R)-2,3-Dihydroxy-3-methylbutanoate <=> 3-Methyl-2-oxobutanoic acid + H2O (R04441, EC 4.2.1.9). Catalysed by dihydroxy-acid dehydratase: ilvD (BURPS1710b_1180).
5) 3-Methyl-2-oxobutanoic acid <=> L-Valine. L-Valine + 2-Oxoglutarate <=> 3-Methyl-2-oxobutanoic acid + L-Glutamate (R01214, EC 2.6.1.42). Catalysed by branched-chain amino acid aminotransferase: ilvE (BURPS1710b_0992), ilvE (BURPS1710b_A0893).
6) New starting compound: 2-Oxobutanoate => (S)-2-Aceto-2-hydroxybutanoate. Pyruvate + 2-Oxobutanoate <=> (S)-2-Aceto-2-hydroxybutanoate + CO2 (R08648, EC 2.2.1.6). Catalysed by acetolactate synthase I/II/III large subunit: ilvG, ilvB, BURPS1710b_A0974, BURPS1710b_A1956, BURPS1710b_A2500; acetolactate synthase I/III small subunit: ilvN.
7) (S)-2-Aceto-2-hydroxybutanoate <=> (R)-3-Hydroxy-3-methyl-2-oxopentanoate (R05069, EC 1.1.1.86). Catalysed by ketol-acid reductoisomerase: ilvC.
8) (R)-3-Hydroxy-3-methyl-2-oxopentanoate => (R)-2,3-Dihydroxy-3-methylpentanoate. (R)-2,3-Dihydroxy-3-methylpentanoate + NADP+ <=> (R)-3-Hydroxy-3-methyl-2-oxopentanoate + NADPH + H+ (R05068, EC 1.1.1.86). Catalysed by ketol-acid reductoisomerase: ilvC.
9) (R)-2,3-Dihydroxy-3-methylpentanoate => (S)-3-Methyl-2-oxopentanoic acid. (R)-2,3-Dihydroxy-3-methylpentanoate <=> (S)-3-Methyl-2-oxopentanoic acid + H2O (R05070, EC 4.2.1.9). Catalysed by dihydroxy-acid dehydratase: ilvD.
10) (S)-3-Methyl-2-oxopentanoic acid <=> L-Isoleucine. L-Isoleucine + 2-Oxoglutarate <=> (S)-3-Methyl-2-oxopentanoic acid + L-Glutamate (R02199, EC 2.6.1.42). Catalysed by branched-chain amino acid aminotransferase: ilvE.

[Citrate cycle, first carbon oxidation, oxaloacetate => 2-oxoglutarate (module M00010, complete in this genome)]
1) Oxaloacetate + Acetyl-CoA => Citrate. Citrate + CoA <=> Acetyl-CoA + H2O + Oxaloacetate (R00351, EC 2.3.3.1, 2.3.3.5). Catalysed by citrate synthase: cisZ (BURPS1710b_1097), gltA (BURPS1710b_A0788); 2-methylcitrate synthase: prpC (BURPS1710b_A1737).
2) Citrate => Isocitrate. Citrate <=> cis-Aconitate + H2O (R01325, EC 4.2.1.3). Catalysed by aconitate hydratase: acnA (BURPS1710b_A0800). Then: Isocitrate <=> cis-Aconitate + H2O (R01900, EC 4.2.1.3). Catalysed by aconitate hydratase: acnA. Alternatively: Citrate <=> Isocitrate (R01324, EC 4.2.1.3). Catalysed by aconitate hydratase: acnA.
3) Isocitrate => 2-Oxoglutarate. Isocitrate + NADP+ <=> Oxalosuccinate + NADPH + H+ (R01899, EC 1.1.1.42). Catalysed by isocitrate dehydrogenase: icd (BURPS1710b_1108). Then: Oxalosuccinate <=> 2-Oxoglutarate + CO2 (R00268, EC 1.1.1.42). Catalysed by isocitrate dehydrogenase: icd. Alternatively: Isocitrate + NADP+ <=> 2-Oxoglutarate + CO2 + NADPH + H+ (R00267, EC 1.1.1.42). Catalysed by isocitrate dehydrogenase: icd.

[Ornithine biosynthesis, glutamate => ornithine (module M00028, complete in this genome)]
1) L-Glutamate => N-Acetyl-L-glutamate. Acetyl-CoA + L-Glutamate <=> CoA + N-Acetyl-L-glutamate (R00259, EC 2.3.1.1). Catalysed by glutamate N-acetyltransferase / amino-acid N-acetyltransferase: argJ (BURPS1710b_3534); amino-acid N-acetyltransferase: argA (BURPS1710b_2777).
2) N-Acetyl-L-glutamate => N-Acetyl-L-glutamate 5-phosphate. ATP + N-Acetyl-L-glutamate <=> ADP + N-Acetyl-L-glutamate 5-phosphate (R02649, EC 2.7.2.8). Catalysed by acetylglutamate kinase: argB (BURPS1710b_0380).
3) N-Acetyl-L-glutamate 5-phosphate => N-Acetyl-L-glutamate 5-semialdehyde. N-Acetyl-L-glutamate 5-semialdehyde + Orthophosphate + NADP+ <=> N-Acetyl-L-glutamate 5-phosphate + NADPH + H+ (R03443, EC 1.2.1.38). Catalysed by N-acetyl-gamma-glutamyl-phosphate reductase: argC (BURPS1710b_0023).
4) N-Acetyl-L-glutamate 5-semialdehyde => N-Acetylornithine. N-Acetylornithine + 2-Oxoglutarate <=> N-Acetyl-L-glutamate 5-semialdehyde + L-Glutamate (R02283, EC 2.6.1.11). Catalysed by acetylornithine/N-succinyldiaminopimelate aminotransferase: argD (BURPS1710b_1150).
5) N-Acetylornithine => L-Ornithine. N-Acetylornithine + H2O <=> Acetate + L-Ornithine (R00669, EC 3.5.1.16). Catalysed by acetylornithine deacetylase: argE (BURPS1710b_2514). Alternatively: N-Acetylornithine + L-Glutamate <=> L-Ornithine + N-Acetyl-L-glutamate (R02282, EC 2.3.1.35). Catalysed by glutamate N-acetyltransferase / amino-acid N-acetyltransferase: argJ.

[Leucine biosynthesis, 2-oxoisovalerate => 2-oxoisocaproate (module M00432, complete in this genome)]
1) 3-Methyl-2-oxobutanoic acid + Acetyl-CoA => alpha-Isopropylmalate. alpha-Isopropylmalate + CoA <=> Acetyl-CoA + 3-Methyl-2-oxobutanoic acid + H2O (R01213, EC 2.3.3.13). Catalysed by 2-isopropylmalate synthase: leuA (BURPS1710b_0734), leuA (BURPS1710b_1424).
2) alpha-Isopropylmalate => (2R,3S)-3-Isopropylmalate. alpha-Isopropylmalate <=> 2-Isopropylmaleate + H2O (R03968, EC 4.2.1.33). Catalysed by 3-isopropylmalate/(R)-2-methylmalate dehydratase large subunit: leuC (BURPS1710b_A0778); 3-isopropylmalate/(R)-2-methylmalate dehydratase small subunit: leuD (BURPS1710b_A0776). Then: (2R,3S)-3-Isopropylmalate <=> 2-Isopropylmaleate + H2O (R04001, EC 4.2.1.33). Catalysed by 3-isopropylmalate/(R)-2-methylmalate dehydratase large subunit: leuC; 3-isopropylmalate/(R)-2-methylmalate dehydratase small subunit: leuD.
3) (2R,3S)-3-Isopropylmalate => 4-Methyl-2-oxopentanoate. (2R,3S)-3-Isopropylmalate + NAD+ <=> (2S)-2-Isopropyl-3-oxosuccinate + NADH + H+ (R04426, EC 1.1.1.85). Catalysed by 3-isopropylmalate dehydrogenase: leuB (BURPS1710b_A0775). Then: 4-Methyl-2-oxopentanoate + CO2 <=> (2S)-2-Isopropyl-3-oxosuccinate (R01652). Non-enzymatic.

[Ectoine biosynthesis, aspartate => ectoine (module M00033, partly present)]
1) L-Aspartate => 4-Phospho-L-aspartate. ATP + L-Aspartate <=> ADP + 4-Phospho-L-aspartate (R00480, EC 2.7.2.4). Catalysed by aspartate kinase: ask (BURPS1710b_2677).
2) 4-Phospho-L-aspartate => L-Aspartate 4-semialdehyde. L-Aspartate 4-semialdehyde + Orthophosphate + NADP+ <=> 4-Phospho-L-aspartate + NADPH + H+ (R02291, EC 1.2.1.11). Catalysed by aspartate-semialdehyde dehydrogenase: asd (BURPS1710b_A0773).
3) L-Aspartate 4-semialdehyde => L-2,4-Diaminobutanoate. L-Glutamate + L-Aspartate 4-semialdehyde <=> 2-Oxoglutarate + L-2,4-Diaminobutanoate (R06977, EC 2.6.1.76). Catalysed by diaminobutyrate-2-oxoglutarate transaminase: rhbA (BURPS1710b_0696), BURPS1710b_A0697.
4) L-2,4-Diaminobutanoate => N(gamma)-Acetyldiaminobutyrate. Reaction R06978. No gene is listed for this step.
5) N(gamma)-Acetyldiaminobutyrate => Ectoine. Reaction R06979. No gene is listed for this step.

[Isoleucine biosynthesis, pyruvate => 2-oxobutanoate (module M00535, partly present)]
1) Pyruvate => (R)-2-Methylmalate. Reaction R07399. No gene is listed for this step.
2) (R)-2-Methylmalate => 2-Methylmaleate. (R)-2-Methylmalate <=> 2-Methylmaleate + H2O (R03896, EC 4.2.1.35). Catalysed by 3-isopropylmalate/(R)-2-methylmalate dehydratase large subunit: leuC; 3-isopropylmalate/(R)-2-methylmalate dehydratase small subunit: leuD.
3) 2-Methylmaleate => D-erythro-3-Methylmalate. 2-Methylmaleate + H2O <=> D-erythro-3-Methylmalate (R03898, EC 4.2.1.35). Catalysed by 3-isopropylmalate/(R)-2-methylmalate dehydratase large subunit: leuC; 3-isopropylmalate/(R)-2-methylmalate dehydratase small subunit: leuD.
4) D-erythro-3-Methylmalate => 2-Oxobutanoate. 2-Oxobutanoate + CO2 + NADH + H+ <=> D-erythro-3-Methylmalate + NAD+ (R00994, EC 1.1.1.85). Catalysed by 3-isopropylmalate dehydrogenase: leuB.

[Further reactions]
  2-Oxoglutarate <=> L-Glutamate. L-Alanine + 2-Oxoglutarate <=> Pyruvate + L-Glutamate (R00258, EC 2.6.1.2). Catalysed by alanine-synthesizing transaminase: BURPS1710b_2397.
  2-Oxoglutarate => Succinyl-CoA. 2-Oxoglutarate + CoA + NAD+ <=> Succinyl-CoA + CO2 + NADH + H+ (R08549, EC 1.2.1.105). Catalysed by 2-oxoglutarate dehydrogenase E1 component: sucA (BURPS1710b_1924); dihydrolipoyl dehydrogenase: lpdA (BURPS1710b_1926), lpdA (BURPS1710b_2743), lpdA (BURPS1710b_A1408); 2-oxoglutarate dehydrogenase E2 component (dihydrolipoamide succinyltransferase): sucB (BURPS1710b_1925).
  2-Oxoadipate => Glutaryl-CoA. 2-Oxoadipate + CoA + NAD+ <=> Glutaryl-CoA + CO2 + NADH + H+ (R01933, EC 1.2.1.-). Catalysed by dihydrolipoyl dehydrogenase: lpdA; 2-oxoglutarate dehydrogenase E2 component (dihydrolipoamide succinyltransferase): sucB.
  2-Oxoadipate <=> L-2-Aminoadipate. L-2-Aminoadipate + 2-Oxoglutarate <=> 2-Oxoadipate + L-Glutamate (R01939, EC 2.6.1.39). Catalysed by 2-aminoadipate transaminase: BURPS1710b_1314, BURPS1710b_A0496.
  Pyruvate => Acetyl-CoA. Pyruvate + CoA + NAD+ <=> Acetyl-CoA + CO2 + NADH + H+ (R00209, EC 1.2.1.104). Catalysed by pyruvate dehydrogenase E1 component: aceE (BURPS1710b_2746), aceE (BURPS1710b_A0783); dihydrolipoyl dehydrogenase: lpdA; pyruvate dehydrogenase E2 component (dihydrolipoyllysine-residue acetyltransferase): aceF (BURPS1710b_2744).
  3-Methyl-2-oxobutanoic acid => 2-Methylpropanoyl-CoA. 3-Methyl-2-oxobutanoic acid + CoA + NAD+ <=> 2-Methylpropanoyl-CoA + CO2 + NADH + H+ (R01210, EC 1.2.1.25). Catalysed by 2-oxoisovalerate dehydrogenase E1 component subunit alpha: bkdA1 (BURPS1710b_A1411); 2-oxoisovalerate dehydrogenase E1 component subunit beta: bkdA2 (BURPS1710b_A1410); dihydrolipoyl dehydrogenase: lpdA; 2-oxoisovalerate dehydrogenase E2 component (dihydrolipoyl transacylase): bkdB (BURPS1710b_A1409).
  2-Oxobutanoate <=> (S)-2-Aminobutanoate. (S)-2-Aminobutanoate + 2-Oxoglutarate <=> 2-Oxobutanoate + L-Glutamate (R10991, EC 2.6.1.42). Catalysed by branched-chain amino acid aminotransferase: ilvE.
  (S)-3-Methyl-2-oxopentanoic acid => (S)-2-Methylbutanoyl-CoA. (S)-3-Methyl-2-oxopentanoic acid + CoA + NAD+ <=> (S)-2-Methylbutanoyl-CoA + CO2 + NADH + H+ (R03171, EC 1.2.1.25). Catalysed by 2-oxoisovalerate dehydrogenase E1 component subunit alpha: bkdA1; 2-oxoisovalerate dehydrogenase E1 component subunit beta: bkdA2; dihydrolipoyl dehydrogenase: lpdA; 2-oxoisovalerate dehydrogenase E2 component (dihydrolipoyl transacylase): bkdB.
  alpha-Isopropylmalate => (2R,3S)-3-Isopropylmalate. (2R,3S)-3-Isopropylmalate <=> alpha-Isopropylmalate (R10170, EC 4.2.1.33). Catalysed by 3-isopropylmalate/(R)-2-methylmalate dehydratase large subunit: leuC; 3-isopropylmalate/(R)-2-methylmalate dehydratase small subunit: leuD.
  (2R,3S)-3-Isopropylmalate => 4-Methyl-2-oxopentanoate. (2R,3S)-3-Isopropylmalate + NAD+ <=> 4-Methyl-2-oxopentanoate + CO2 + NADH + H+ (R10052, EC 1.1.1.85). Catalysed by 3-isopropylmalate dehydrogenase: leuB.
  4-Methyl-2-oxopentanoate <=> L-Leucine. L-Leucine + 2-Oxoglutarate <=> 4-Methyl-2-oxopentanoate + L-Glutamate (R01090, EC 2.6.1.42). Catalysed by branched-chain amino acid aminotransferase: ilvE.
  4-Methyl-2-oxopentanoate => 3-Methylbutanoyl-CoA. 4-Methyl-2-oxopentanoate + CoA + NAD+ <=> 3-Methylbutanoyl-CoA + CO2 + NADH + H+ (R01651, EC 1.2.1.25). Catalysed by 2-oxoisovalerate dehydrogenase E1 component subunit alpha: bkdA1; 2-oxoisovalerate dehydrogenase E1 component subunit beta: bkdA2; dihydrolipoyl dehydrogenase: lpdA; 2-oxoisovalerate dehydrogenase E2 component (dihydrolipoyl transacylase): bkdB.
  L-Alanine <=> Pyruvate. L-Alanine + Glyoxylate <=> Pyruvate + Glycine (R00369, EC 2.6.1.-). Catalysed by 2-aminoadipate transaminase: BURPS1710b_1314, BURPS1710b_A0496.
  2-(2'-Methylthio)ethylmalic acid <=> 3-(2'-Methylthio)ethylmalic acid (R08620, EC 4.2.1.170). Catalysed by 3-isopropylmalate/(R)-2-methylmalate dehydratase large subunit: leuC.
  Links 2-Oxo-5-methylthiopentanoic acid and Homomethionine. 2-Oxo-5-methylthiopentanoic acid + L-Amino acid <=> Homomethionine + 2-Oxo acid (R08622, EC 2.6.1.-). Catalysed by branched-chain amino acid aminotransferase: ilvE.
  2-(3'-Methylthio)propylmalic acid <=> 3-(3'-Methylthio)propylmalic acid (R08624, EC 4.2.1.170). Catalysed by 3-isopropylmalate/(R)-2-methylmalate dehydratase large subunit: leuC.
  Links 2-Oxo-6-methylthiohexanoic acid and Dihomomethionine. 2-Oxo-6-methylthiohexanoic acid + L-Amino acid <=> Dihomomethionine + 2-Oxo acid (R08626, EC 2.6.1.-). Catalysed by branched-chain amino acid aminotransferase: ilvE.
  2-(4'-Methylthio)butylmalic acid <=> 3-(4'-Methylthio)butylmalic acid (R08628, EC 4.2.1.170). Catalysed by 3-isopropylmalate/(R)-2-methylmalate dehydratase large subunit: leuC.
  2-(5'-Methylthio)pentylmalic acid <=> 3-(5'-Methylthio)pentylmalic acid (R08634, EC 4.2.1.170). Catalysed by 3-isopropylmalate/(R)-2-methylmalate dehydratase large subunit: leuC.
  2-(6'-Methylthio)hexylmalic acid <=> 3-(6'-Methylthio)hexylmalic acid (R08641, EC 4.2.1.170). Catalysed by 3-isopropylmalate/(R)-2-methylmalate dehydratase large subunit: leuC.
  2-(7'-Methylthio)heptylmalic acid <=> 3-(7'-Methylthio)heptylmalic acid (R08645, EC 4.2.1.170). Catalysed by 3-isopropylmalate/(R)-2-methylmalate dehydratase large subunit: leuC.

[Modules complete in this genome]
  Valine/isoleucine biosynthesis, pyruvate => valine / 2-oxobutanoate => isoleucine (M00019)
  Ornithine biosynthesis, glutamate => ornithine (M00028)
  Citrate cycle, first carbon oxidation, oxaloacetate => 2-oxoglutarate (M00010)
  Citrate cycle, second carbon oxidation, 2-oxoglutarate => oxaloacetate (M00011)
  Leucine biosynthesis, 2-oxoisovalerate => 2-oxoisocaproate (M00432)
  Pyruvate oxidation, pyruvate => acetyl-CoA (M00307)
